Butanoate metabolism in Anaerococcus hydrogenalis
Subsystem of 33029.14 (emmamglass/ProbioticsAndWomensHealth), a genome-scale metabolic model of Anaerococcus hydrogenalis. It holds 5 reactions and 6 genes.
The model file names no subsystems; reactions are grouped by the subsystem or pathway that their identifiers have in BiGG, VMH, KEGG or MetaCyc, so a group may be only a fragment of its pathway.
Gene identifiers with a prefix, such as ols:Olsu_0316, appear to be sequence matches in KEGG and can belong to other species.

1. butanal dehydrogenase (rxn34627_c), EC 1.2.1.10, 1.2.1.57, 1.2.1.87
   Butanal + NAD + CoA ⇌ NADH + H+ + Butyryl-CoA  (cytosol)
   Genes: ols:Olsu_0316 or calo:Cal7507_3911 or vig:BKP57_14165

2. Butanoyl-Coa:Phosphate Butanoyltransferase (rxn00871_c), EC 2.3.1.19
   Phosphate + Butyryl-CoA ⇌ Butanoylphosphate + CoA  (cytosol)
   Genes: ddf:DEFDS_1240

3. RXN-8889 (rxn25216_c), EC 2.8.3.-
   4-Hydroxybutanoate + Acetyl-CoA ⇌ 4-Hydroxybutyryl-CoA + Acetate  (cytosol)
   Genes: apr:Apre_1350

4. rxn02527 (rxn02527_c), EC 1.1.1.-
   NADH + H+ + Butanal ⇌ n-Butanol + NAD  (cytosol)
   Genes: cia:BEN51_04660

5. ENZRXN-201-RXN (rxn19673_c), EC 1.1.1.-
   NADPH + H+ + Butanal ⇌ NADP + n-Butanol  (cytosol)
   Genes: cia:BEN51_04660

Genes: ols:Olsu_0316, calo:Cal7507_3911, vig:BKP57_14165, apr:Apre_1350, ddf:DEFDS_1240, cia:BEN51_04660